Phenylalanine, tyrosine and tryptophan biosynthesis in Thermoanaerobacter mathranii (strain DSM 11426 / CIP 108742 / A3)
Subsystem of Path2Models BMID000000141536, a genome-scale metabolic model of Thermoanaerobacter mathranii (strain DSM 11426 / CIP 108742 / A3). It holds 29 reactions and 21 genes.
The model assigns no subsystems; reactions are grouped by the KEGG pathway of their KEGG reaction, so a group may be only a fragment of its pathway. Arrows are two-way because the pipeline did not curate directions.

reaction | equation | compartment | EC | gene rule | PMID
MNXR5139_i: L-serine hydro-lyase [adding 1-C-(indol-3-yl)glycerol 3-phosphate; L-tryptophan and glyceraldehyde-3-phosphate-forming] | H2O + D-glyceraldehyde 3-phosphate + L-tryptophan zwitterion <=> L-serine + (1S,2R)-1-C-(indol-3-yl)glycerol 3-phosphate(2-) | intracellular | 4.2.1.20 | Tmath_1417 or Tmath_1418 | -
MNXR5141_i: (1S,2R)-1-C-(indol-3-yl)glycerol 3-phosphate D-glyceraldehyde-3-phosphate-lyase | indole + D-glyceraldehyde 3-phosphate <=> (1S,2R)-1-C-(indol-3-yl)glycerol 3-phosphate(2-) | intracellular | 4.1.2.8, 4.2.1.20 | Tmath_1417 | -
MNXR3091_i: 1-(2-Carboxyphenylamino)-1-deoxy-D-ribulose-5-phosphate carboxy-lyase(cyclizing) | H(+) + 1-(2-carboxylatophenylamino)-1-deoxy-D-ribulose 5-phosphate(3-) <=> CO(2) + H2O + (1S,2R)-1-C-(indol-3-yl)glycerol 3-phosphate(2-) | intracellular | 4.1.1.48 | Tmath_1420 | -
MNXR4404_i: prephenate hydro-lyase (decarboxylating; phenylpyruvate-forming) | H(+) + prephenate <=> CO(2) + H2O + keto-phenylpyruvate | intracellular | 1.3.1.12, 4.2.1.51, 4.2.1.91 | Tmath_1027 | -
MNXR8552_i: L-arogenate hydro-lyase (decarboxylating; L-phenylalanine-forming) | H(+) + L-arogenate(1-) <=> CO(2) + H2O + L-phenylalanine | intracellular | 4.2.1.51, 4.2.1.91 | Tmath_1027 | -
MNXR4402_i: Prephenate:NAD+ oxidoreductase(decarboxylating) | prephenate + NAD(+) <=> NADH(2-) + CO(2) + 3-(4-hydroxyphenyl)pyruvate | intracellular | 1.3.1.12, 1.3.1.43, 1.3.1.52 | Tmath_1029 | -
MNXR32524_i: L-tyrosine:2-oxoglutarate aminotransferase | 2-oxoglutarate + L-tyrosine zwitterion <=> 3-(4-hydroxyphenyl)pyruvate + L-glutamate | intracellular | 2.6.1.1, 2.6.1.5, 2.6.1.57, 2.6.1.9 | Tmath_1214 or Tmath_1797 | -
MNXR4403_i: Prephenate:NADP+ oxidoreductase(decarboxylating) | CO(2) + 3-(4-hydroxyphenyl)pyruvate + NADPH <=> NADP(+) + prephenate | intracellular | 1.3.1.13, 1.3.1.43 | Tmath_1029 | -
MNXR55917_i: Shikimate:NADP+ 3-oxidoreductase | H(+) + NADPH + 3-Dehydroshikimate <=> NADP(+) + shikimate | intracellular | 1.1.1.25, 1.1.1.282 | Tmath_1110 | -
MNXR4842_i: ATP:shikimate 3-phosphotransferase | H(+) + 3-phosphoshikimate + ADP <=> ATP + shikimate | intracellular | 2.7.1.71 | Tmath_1124 | -
MNXR59365_i: Shikimate:pyrroloquinoline-quinone 3-oxidoreductase | 3-Dehydroshikimate + pyrroloquinoline quinol(3-) <=> pyrroloquinoline quinone + shikimate | intracellular | 1.1.5.8, 1.1.99.25 | Tmath_1110 | -
MNXR56274_i: shikimate:NAD+ 3-oxidoreductase | H(+) + NADH(2-) + 3-Dehydroshikimate <=> shikimate + NAD(+) | intracellular | 1.1.1.-, 1.1.1.25, 1.1.1.282 | Tmath_1110 | -
MNXR7121_i: L-phenylalanine:NAD+ oxidoreductase (deaminating) | H2O + NAD(+) + L-phenylalanine <=> H(+) + NADH(2-) + NH4(+) + keto-phenylpyruvate | intracellular | 1.4.1.20, 1.4.1.9 | Tmath_1214 or Tmath_1797 | -
MNXR729_i: chorismate pyruvate-lyase (amino-accepting; anthranilate-forming) | H(+) + anthranilate + H2O + pyruvate <=> NH4(+) + chorismate(2-) | intracellular | 4.1.3.27 | Tmath_1422 or Tmath_1423 | -
MNXR1160_i: 5-O-(1-Carboxyvinyl)-3-phosphoshikimate phosphate-lyase (chorismate-forming) | chorismate(2-) + phosphate <=> 5-O-(1-carboxylatovinyl)-3-phosphonatoshikimate | intracellular | 4.2.3.5 | Tmath_1528 | -
MNXR4464_i: Phosphoenolpyruvate:3-phosphoshikimate 5-O-(1-carboxyvinyl)-transferase | 3-phosphoshikimate + phosphoenolpyruvate <=> 5-O-(1-carboxylatovinyl)-3-phosphonatoshikimate + phosphate | intracellular | 2.5.1.19 | Tmath_1030 | -
MNXR32743_i: Chorismate pyruvate-lyase (amino-accepting) | H(+) + anthranilate + pyruvate + L-glutamate <=> chorismate(2-) + L-glutamine zwitterion | intracellular | 4.1.3.27 | Tmath_1422 or Tmath_1423 | -
MNXR1159_i: Chorismate pyruvatemutase | chorismate(2-) <=> prephenate | intracellular | 5.4.99.5 | Tmath_1197 or Tmath_2180 | -
MNXR10200_i: L-Phenylalanine:oxygen oxidoreductase (deaminating) | H2O + dioxygen + L-phenylalanine <=> NH4(+) + keto-phenylpyruvate + hydrogen peroxide | intracellular | 1.4.3.2 | Tmath_1214 or Tmath_1797 | -
MNXR14134_i: L-Tyrosine:oxygen oxidoreductase (deaminating) | H(+) + H2O + dioxygen + L-tyrosine zwitterion <=> H(+) + NH4(+) + 3-(4-hydroxyphenyl)pyruvate + hydrogen peroxide | intracellular | 1.4.3.2 | Tmath_1214 or Tmath_1797 | -
MNXR18726_i: L-tyrosine:pyruvate aminotransferase | pyruvate + L-tyrosine zwitterion <=> 3-(4-hydroxyphenyl)pyruvate + L-alanine zwitterion | intracellular | 2.6.1.58 | Tmath_1214 or Tmath_1797 | -
MNXR8072_i: L-phenylalanine:pyruvate aminotransferase | pyruvate + L-phenylalanine <=> keto-phenylpyruvate + L-alanine zwitterion | intracellular | 2.6.1.58 | Tmath_1214 or Tmath_1797 | -
MNXR32168_i: L-Phenylalanine:2-oxoglutarate aminotransferase | 2-oxoglutarate + L-phenylalanine <=> keto-phenylpyruvate + L-glutamate | intracellular | 2.6.1.1, 2.6.1.24, 2.6.1.42, 2.6.1.5, 2.6.1.57, 2.6.1.58, 2.6.1.60, 2.6.1.7, 2.6.1.9 | Tmath_1797 or Tmath_1214 | -
MNXR5140_i: L-serine hydro-lyase (adding indole; L-tryptophan-forming) | H2O + L-tryptophan zwitterion <=> indole + L-serine | intracellular | 4.2.1.122, 4.2.1.20 | Tmath_1418 or Tmath_1417 | -
MNXR1486_i: Phosphoenolpyruvate:D-erythrose-4-phosphate C-(1-carboxyvinyl)transferase (phosphate hydrolysing, 2-carboxy-2-oxoethyl-forming) | H2O + D-erythrose 4-phosphate(2-) + phosphoenolpyruvate <=> 7-phospho-2-dehydro-3-deoxy-D-arabino-heptonate + phosphate | intracellular | 2.5.1.54, 4.1.2.15 | Tmath_1028 or Tmath_1416 | -
MNXR1594_i: 2-Dehydro-3-deoxy-D-arabino-heptonate 7-phosphate phosphate-lyase (cyclyzing) | (-)-3-dehydroquinate + phosphate <=> 7-phospho-2-dehydro-3-deoxy-D-arabino-heptonate | intracellular | 4.2.3.4, 4.6.1.3 | Tmath_1026 | -
MNXR55047_i: N-(5-Phospho-D-ribosyl)anthranilate:pyrophosphate phosphoribosyl-transferase | anthranilate + 5-phosphoribosyl diphosphate <=> diphosphate(3-) + N-(5-phosphonato-beta-D-ribosyl)anthranilate | intracellular | 2.4.2.18 | Tmath_1421 | -
MNXR4422_i: N-(5-Phospho-beta-D-ribosyl)anthranilate ketol-isomerase | N-(5-phosphonato-beta-D-ribosyl)anthranilate <=> 1-(2-carboxylatophenylamino)-1-deoxy-D-ribulose 5-phosphate(3-) | intracellular | 5.3.1.24 | Tmath_1419 | -
MNXR55233_i: 3-Dehydroquinate hydro-lyase | H2O + 3-Dehydroshikimate <=> (-)-3-dehydroquinate | intracellular | 4.2.1.10 | Tmath_1128 | -

Genes: Tmath_1417, Tmath_1418, Tmath_1214, Tmath_1797, Tmath_1028, Tmath_1416, Tmath_1528, Tmath_1420, Tmath_1419, Tmath_1421, Tmath_1422, Tmath_1423, Tmath_1197, Tmath_2180, Tmath_1027, Tmath_1029, Tmath_1030, Tmath_1124, Tmath_1110, Tmath_1128, Tmath_1026